# Carbon fixation in photosynthetic organisms - Aggregatibacter actinomycetemcomitans NUM4039
KEGG pathway aacn00710
Organism: Aggregatibacter actinomycetemcomitans NUM4039 (Prokaryotes > Bacteria > other Gammaproteobacteria > Aggregatibacter)
Derived from the reference map by orthology, which does not show that the pathway is active here.
Class: Metabolism > Energy metabolism

## Reductive pentose phosphate cycle (Calvin cycle) (module M00165, partly present)
Step 1: CO2 + D-Ribulose 1,5-bisphosphate => 3-Phospho-D-glycerate. Reaction R00024. No gene is listed for this step.
Step 2: 3-Phospho-D-glycerate => 3-Phospho-D-glyceroyl phosphate. ATP + 3-Phospho-D-glycerate <=> ADP + 3-Phospho-D-glyceroyl phosphate (R01512, EC 2.7.2.3). Catalysed by phosphoglycerate kinase: AANUM_0607.
Step 3: 3-Phospho-D-glyceroyl phosphate => D-Glyceraldehyde 3-phosphate. D-Glyceraldehyde 3-phosphate + Orthophosphate + NAD+ <=> 3-Phospho-D-glyceroyl phosphate + NADH + H+ (R01061, EC 1.2.1.12). Catalysed by glyceraldehyde 3-phosphate dehydrogenase (phosphorylating): AANUM_0173.
Step 4: D-Glyceraldehyde 3-phosphate <=> Glycerone phosphate (R01015, EC 5.3.1.1). Catalysed by triosephosphate isomerase (TIM): AANUM_0490.
Step 5: D-Glyceraldehyde 3-phosphate + Glycerone phosphate => D-Fructose 1,6-bisphosphate. D-Fructose 1,6-bisphosphate <=> Glycerone phosphate + D-Glyceraldehyde 3-phosphate (R01068, EC 4.1.2.13). Catalysed by fructose-bisphosphate aldolase, class II: AANUM_0608.
Step 6: D-Fructose 1,6-bisphosphate => D-Fructose 6-phosphate. D-Fructose 1,6-bisphosphate + H2O <=> D-Fructose 6-phosphate + Orthophosphate (R00762, EC 3.1.3.11). Catalysed by fructose-1,6-bisphosphatase II: AANUM_0376; fructose-1,6-bisphosphatase I: fbp (AANUM_2281).
Step 7: D-Fructose 6-phosphate + D-Glyceraldehyde 3-phosphate <=> D-Erythrose 4-phosphate + D-Xylulose 5-phosphate (R01067, EC 2.2.1.1). Catalysed by transketolase: AANUM_0906, AANUM_2226, AANUM_2227.
Step 8: D-Erythrose 4-phosphate + Glycerone phosphate => Sedoheptulose 1,7-bisphosphate. Sedoheptulose 1,7-bisphosphate <=> Glycerone phosphate + D-Erythrose 4-phosphate (R01829, EC 4.1.2.13). Catalysed by fructose-bisphosphate aldolase, class II: AANUM_0608.
Step 9: From the product of step 7: D-Erythrose 4-phosphate + D-Fructose 6-phosphate => Sedoheptulose 7-phosphate + D-Glyceraldehyde 3-phosphate. Sedoheptulose 7-phosphate + D-Glyceraldehyde 3-phosphate <=> D-Erythrose 4-phosphate + D-Fructose 6-phosphate (R08575, EC 2.2.1.2). Catalysed by transaldolase: AANUM_0907.
Step 10: From the product of step 8: Sedoheptulose 1,7-bisphosphate => Sedoheptulose 7-phosphate. Reaction R01845. No gene is listed for this step.
Step 11: Sedoheptulose 7-phosphate + D-Glyceraldehyde 3-phosphate <=> D-Ribose 5-phosphate + D-Xylulose 5-phosphate (R01641, EC 2.2.1.1). Catalysed by transketolase: AANUM_0906, AANUM_2226, AANUM_2227.
Step 12: D-Ribose 5-phosphate <=> D-Ribulose 5-phosphate (R01056, EC 5.3.1.6). Catalysed by ribose 5-phosphate isomerase A: AANUM_0095.
Step 13: From the product of step 11: D-Xylulose 5-phosphate => D-Ribulose 5-phosphate. D-Ribulose 5-phosphate <=> D-Xylulose 5-phosphate (R01529, EC 5.1.3.1). Catalysed by ribulose-phosphate 3-epimerase: AANUM_0916.
Step 14: D-Ribulose 5-phosphate => D-Ribulose 1,5-bisphosphate. Reaction R01523. No gene is listed for this step.

## Further reactions
Oxaloacetate => (S)-Malate. (S)-Malate + NAD+ <=> Oxaloacetate + NADH + H+ (R00342, EC 1.1.1.37). Catalysed by malate dehydrogenase: AANUM_1959.
Oxaloacetate => Phosphoenolpyruvate. ATP + Oxaloacetate <=> ADP + Phosphoenolpyruvate + CO2 (R00341, EC 4.1.1.49). Catalysed by phosphoenolpyruvate carboxykinase (ATP): pckA (AANUM_0716).
(S)-Malate <=> Pyruvate + CO2. (S)-Malate + NADP+ <=> Pyruvate + CO2 + NADPH + H+ (R00216, EC 1.1.1.40). Catalysed by malate dehydrogenase (oxaloacetate-decarboxylating)(NADP+): AANUM_0053.
